1806053.29 (emmamglass/PATHGENN): Terpenoid backbone biosynthesis
Organism: Corynebacterium diphtheriae bv. mitis
13 reactions and 11 genes.
The model file names no subsystems; reactions are grouped by the subsystem or pathway that their identifiers have in BiGG, VMH, KEGG or MetaCyc, so a group may be only a fragment of its pathway.
The model names genes by KEGG entries, such as cdz:CD31A_1515. These are probably homologs, not this organism's own genes.

reaction | equation | compartment | EC | gene rule | PMID
rxn32619_c: (E)-4-hydroxy-3-methylbut-2-en-1-yl-diphosphate:oxidized ferredoxin | 2-C-methyl-D-erythritol2-4-cyclodiphosphate + 2 Reducedferredoxin + 2 H+ <=> 2 Oxidizedferredoxin + H2O + 1-Hydroxy-2-methyl-2-butenyl 4-diphosphate | cytosol | 1.17.7.1 | cdz:CD31A_1515 | -
rxn26481_c: (E)-4-hydroxy-3-methylbut-2-en-1-yl diphosphate reductase | NADH + 1-Hydroxy-2-methyl-2-butenyl 4-diphosphate + H+ => NAD + DMAPP + H2O | cytosol | 1.17.1.2 | mtho:MOTHE_c13140 or cdp:CD241_0849 | -
rxn19936_c: Isopentenylpyrophosphate Isomerase | Isopentenyldiphosphate <=> DMAPP | cytosol | 5.3.3.2 | cdi:DIP1730 | -
rxn38135_c: (2E,6E)-farnesyl diphosphate synthetase | Isopentenyldiphosphate + DMAPP => PPi + H+ + Geranyldiphosphate | cytosol | 2.5.1.1 | cdi:DIP1612 | -
rxn14126_c: Z-farnesyl diphosphate synthase | Geranyldiphosphate + Isopentenyldiphosphate => (2Z,6E)-Farnesyl diphosphate + PPi + H+ | cytosol | 2.5.1.68 | cdi:DIP0929 | -
rxn38104_c: (2E,6E)-farnesyl diphosphate synthase | Isopentenyldiphosphate + Geranyldiphosphate => PPi + H+ + Farnesyldiphosphate | cytosol | 2.5.1.10 | cdi:DIP1612 | -
rxn29019_c: Heppp Synthase | 4 Isopentenyldiphosphate + Farnesyldiphosphate => all-trans-Heptaprenyl diphosphate + 4 PPi + 4 H+ | cytosol | 2.5.1.30 | cdz:CD31A_0430 | -
rxn38099_c: Trans,Trans-Farnesyl-Diphosphate:Isopentenyl-Diphosphate Farnesyltranstransferase | Isopentenyldiphosphate + Farnesyldiphosphate => PPi + H+ + Geranylgeranyl diphosphate | cytosol | 2.5.1.29 | cdi:DIP1612 | -
rxn19956_c: (E)-4-hydroxy-3-methylbut-2-en-1-yl diphosphate reductase | NADPH + H+ + 1-Hydroxy-2-methyl-2-butenyl 4-diphosphate => NADP + Isopentenyldiphosphate + H2O | cytosol | 1.17.1.2 | mtho:MOTHE_c13140 or cdp:CD241_0849 | -
rxn32376_c: Di-Trans,Poly-Cis-Decaprenyl-Diphosphate:Isopentenyl-Diphosphate | trans,trans,cis-Geranylgeranyl diphosphate + 7 Isopentenyldiphosphate => 7 PPi + 7 H+ + Bactoprenyl diphosphate | cytosol | 2.5.1.31 | cda:CDHC04_1609 | -
rxn27525_c: Cdp-Me Kinase | 4--cytidine5-diphospho-2-C-methyl-D-erythritol + ATP <=> 2-phospho-4--cytidine5-diphospho-2-C-methyl-D-erythritol + ADP + H+ | cytosol | 2.7.1.148 | cds:CDC7B_0796 | -
rxn19646_c: 1-Deoxy-D-xylulose-5-phosphate isomeroreductase | 2-C-methyl-D-erythritol4-phosphate + NADP <=> 1-deoxy-D-xylulose5-phosphate + NADPH + H+ | cytosol | 1.1.1.267 | cdz:CD31A_1517 | -
rxn28646_c: 2-C-methyl-D-erythritol 2,4-cyclodiphosphate synthase | CMP + 2-C-methyl-D-erythritol2-4-cyclodiphosphate => 2-phospho-4--cytidine5-diphospho-2-C-methyl-D-erythritol | cytosol | 4.6.1.12 | cde:CDHC02_1854 | -